A KEGG organism pathway
Organism: Escherichia coli O8 IAI1 (commensal) (Prokaryotes > Bacteria > Enterobacteria > Escherichia)
Derived from the reference map by orthology, which does not show that the pathway is active here.

Reaction sequence 1:
1. Nitrate => Nitrite. Nitrite + Acceptor + H2O <=> Nitrate + Reduced acceptor (R00798, EC 1.7.99.-). Catalysed by nitrate reductase / nitrite oxidoreductase, alpha subunit: narG (ECIAI1_1247), narZ (ECIAI1_1471); nitrate reductase / nitrite oxidoreductase, beta subunit: narH (ECIAI1_1248), narY (ECIAI1_1470); nitrate reductase gamma subunit: narI (ECIAI1_1250), narV (ECIAI1_1468); nitrate reductase (cytochrome): napA (ECIAI1_2289); nitrate reductase (cytochrome), electron transfer subunit: napB (ECIAI1_2285). Alternatively: Nitrate + Hydroquinone <=> Nitrite + Quinone + H2O (R09497, EC 1.7.5.1). Catalysed by nitrate reductase / nitrite oxidoreductase, alpha subunit: narG, narZ; nitrate reductase / nitrite oxidoreductase, beta subunit: narH, narY; nitrate reductase gamma subunit: narI, narV. Alternatively: 2 Ferrocytochrome + Nitrate <=> 2 Ferricytochrome + Nitrite + H2O (R03071, EC 1.9.6.1). Catalysed by nitrate reductase (cytochrome): napA.
2. Nitrite => Ammonia. Ammonia + 3 NAD+ + 2 H2O <=> Nitrite + 3 NADH + 3 H+ (R00787, EC 1.7.1.15). Catalysed by nitrite reductase (NADH) large subunit: nirB (ECIAI1_3504); nitrite reductase (NADH) small subunit: nirD (ECIAI1_3505). Alternatively: Ammonia + 2 H2O + 6 Ferricytochrome c <=> Nitrite + 6 Ferrocytochrome c + 6 H+ (R05712, EC 1.7.2.2). Catalysed by nitrite reductase (cytochrome c-552): nrfA (ECIAI1_4304).

Name of this pathway: Nitrogen cycle - Escherichia coli O8 IAI1 (commensal)
KEGG pathway ecr01310
Class: Pathway map

Modules complete in this genome:
- Dissimilatory nitrate reduction, nitrate => ammonia (M00530)
